Thermus_thermophilus_HB8_SEED_model (yw595/SEED): Lactose and Galactose Uptake and Utilization
Organism: Thermus thermophilus HB8
3 reactions and 4 genes.

- H2O + LACT <-> D-Glucose + Galactose in the cytosol. Lactose galactohydrolase (EC 3.2.1.23), encoded by (peg.2019) or (peg.2074).
- ATP + Galactose <-> ADP + D-Galactose 1-phosphate in the cytosol. ATP:D-galactose 1-phosphotransferase (EC 2.7.1.6), encoded by peg.483.
- UTP + D-Galactose 1-phosphate <-> PPi + UDP-galactose in the cytosol. UTP:alpha-D-hexose-1-phosphate uridylyltransferase (EC 2.7.7.10), encoded by peg.2101.